3-methylbutanol biosynthesis (engineered) in Phenylobacterium zucineum
Subsystem of Phenylobacterium-zucineum (paromita98/RECONSTRUCTION-OF-GENOME-SCALE-METABOLIC-MODEL), a genome-scale metabolic model of Phenylobacterium zucineum. It holds 25 reactions and 4 genes.

reaction | equation | compartment | EC | gene rule | PMID
rxn00543_c0: Ethanol:NAD+ oxidoreductase | NAD + Ethanol <=> H+ + NADH + Acetaldehyde | cytosol | 1.1.1.1 | - | -
rxn00735_c0: (2R,3S)-3-methylmalate:NAD+ oxidoreductase | NAD + D-erythro-3-Methylmalate => CO2 + NADH + 2-Oxobutyrate | cytosol | 1.1.1.85 | NC_011144_1_96415_95366 | -
rxn00763_c0: Glycerol:NAD+ oxidoreductase | NAD + Glycerol <=> H+ + NADH + D-Glyceraldehyde | cytosol | 1.1.1.1 | - | -
rxn00902_c0: acetyl-CoA:3-methyl-2-oxobutanoate C-acetyltransferase (thioester-hydrolysing, carboxymethyl-forming) | H2O + Acetyl-CoA + 3-Methyl-2-oxobutanoate => H+ + CoA + 2-Isopropylmalate | cytosol | 2.3.3.13, 4.1.3.12 | NC_011144_1_2594668_2593151 | -
rxn02789_c0: 2-Isopropylmalate hydro-lyase | 2-Isopropylmalate <=> H2O + 2-Isopropylmaleate | cytosol | 4.2.1.33 | NC_011144_1_100031_98619 and NC_011144_1_97747_97103 | -
rxn02811_c0: 3-Isopropylmalate hydro-lyase | 3-Isopropylmalate <=> H2O + 2-Isopropylmaleate | cytosol | 4.2.1.33 | NC_011144_1_100031_98619 and NC_011144_1_97747_97103 | -
rxn12193_c0: 3-isopropylmalate dehydratase | 2-Isopropylmalate <=> 3-Isopropylmalate | cytosol | 4.2.1.33 | NC_011144_1_100031_98619 and NC_011144_1_97747_97103 | -
rxn03062_c0: 3-Isopropylmalate:NAD+ oxidoreductase | NAD + 3-Isopropylmalate <=> H+ + NADH + 2-isopropyl-3-oxosuccinate | cytosol | 1.1.1.85 | NC_011144_1_96415_95366 | -
rxn11245_c0: 3-isopropylmalate dehydrogenase | NAD + 3-Isopropylmalate => CO2 + NADH + 4MOP | cytosol | 1.1.1.85 | NC_011144_1_96415_95366 | -
rxn01530_c0: Retinol:NAD+ oxidoreductase | NAD + Retinol <=> H+ + NADH + Retinal | cytosol | 1.1.1.1 | - | -
rxn01710_c0: Propane-1,3-diol:NAD+ 1-oxidoreductase | H+ + NADH + Propanal <=> NAD + Optal | cytosol | 1.1.1.1 | - | -
rxn01902_c0: Phenylethylalcohol:NAD+ oxidoreductase | NAD + 2-phenylethanol <=> H+ + NADH + alpha-Tolualdehyde | cytosol | 1.1.1.1 | - | -
rxn02748_c0: (3S)-3-Methyl-2-oxopentanoate carboxy-lyase | H+ + 3MOP => CO2 + 2-Methylbutanal | cytosol | 4.1.1.72 | - | -
rxn02996_c0: 4-Hydroxyphenylethanol:NAD+ oxidoreductase | NAD + Tyrosol <=> H+ + NADH + 4-Hydroxyphenylacetaldehyde | cytosol | 1.1.1.1 | - | -
rxn03282_c0: rxn03282 | NAD + 5beta-Cholestane-3alpha,7alpha,26-triol <=> H+ + NADH + 3alpha,7alpha-Dihydroxy-5beta-cholestan-26-al | cytosol | 1.1.1.1 | - | -
rxn03333_c0: 3,4-Dihydroxyphenylethyleneglycol:NAD+ oxidoreductase | NAD + 3,4-Dihydroxyphenylethyleneglycol <=> H+ + NADH + 3,4-Dihydroxymandelaldehyde | cytosol | 1.1.1.1 | - | -
rxn03955_c0: 3-Methylbutanol:NAD(P) oxidoreductase | NAD + Isoamyl alcohol <=> H+ + NADH + 3-Methylbutanal | cytosol | 1.1.1.1 | - | -
rxn04726_c0: 1-hydroxymethylnaphthalene:NAD+ oxidoreductase | NAD + 1-Naphthalenemethanol <=> H+ + NADH + 1-Naphthaldehyde | cytosol | 1.1.1.1 | - | -
rxn04736_c0: (2-naphthyl)methanol:NAD+ oxidoreductase | NAD + (2-Naphthyl)methanol <=> H+ + NADH + 2-Naphthaldehyde | cytosol | 1.1.1.1 | - | -
rxn04908_c0: Trichloroethanol:NAD+ oxidoreductase | H+ + NADH + Chloral hydrate => H2O + NAD + Trichloroethanol | cytosol | 1.1.1.1 | - | -
rxn11809_c0: alcophosphamide:NAD+ oxidoreductase | H+ + NADH + Aldophosphamide <=> NAD + Alcophosphamide | cytosol | 1.1.1.1 | - | -
rxn11834_c0: 2-phenyl-1,3-propanediol monocarbamate:NAD+ oxidoreductase | NAD + 2-Phenyl-1,3-propanediol monocarbamate <=> H+ + NADH + 3-Carbamoyl-2-phenylpropionaldehyde | cytosol | 1.1.1.1 | - | -
rxn11838_c0: 4-hydroxy-5-phenyltetrahydro-1,3-oxazin-2-one:NAD+ oxidoreductase | NAD + 4-Hydroxy-5-phenyltetrahydro-1,3-oxazin-2-one <=> H+ + NADH + 5-Phenyl-1,3-oxazinane-2,4-dione | cytosol | 1.1.1.1 | - | -
rxn14054_c0: trans-3-Chloro-2-propene-1-ol:NAD+ oxidoreductase | NAD + trans-3-Chloro-2-propene-1-ol <=> H+ + NADH + 3-Chloroallyl aldehyde | cytosol | 1.1.1.1 | - | -
rxn14089_c0: cis-3-Chloro-2-propene-1-ol:NAD+ oxidoreductase | NAD + cis-3-Chloro-2-propene-1-ol <=> H+ + NADH + cis-3-Chloroallyl aldehyde | cytosol | 1.1.1.1 | - | -